Cardiolipin Biosynthesis CL(18:0/18:0/20:1(13Z)/22:0) (SMP0081292, PW082308)

Organism: Arabidopsis thaliana
Category: Metabolite Pathway / Metabolic

Summary
Cardiolipin (CL) is an important component of the inner mitochondrial membrane, and it is essential for the optimal function of numerous enzymes that are involved in mitochondrial energy metabolism (Wikipedia). Cardiolipin biosynthesis occurs mainly in the mitochondria. All membrane-localized enzymes are coloured dark green in the image. First, dihydroxyacetone phosphate (or glycerone phosphate) from glycolysis is used by the chloroplastic enzyme glycerol-3-phosphate dehydrogenase [NAD(+)] to synthesize sn-glycerol 3-phosphate. Second, the mitochondrial enzyme glycerol-3-phosphate acyltransferase esterifies an acyl-group to the sn-1 position of sn-glycerol 3-phosphate to form 1-acyl-sn-glycerol 3-phosphate (lysophosphatidic acid or LPA). Third, the enzyme 1-acyl-sn-glycerol-3-phosphate acyltransferase converts LPA into phosphatidic acid (PA or 1,2-diacyl-sn-glycerol 3-phosphate) by esterifying an acyl-group to the sn-2 position of the glycerol backbone. PA is then transferred to the inner mitochondrial membrane to continue cardiolipin synthesis. Fourth, magnesium-dependent phosphatidate cytidylyltransferase catalyzes the conversion of PA into CDP-diacylglycerol. Fifth, CDP-diacylglycerol--glycerol-3-phosphate 3-phosphatidyltransferase synthesizes phosphatidylglycerophosphate (PGP). Sixth, phosphatidylglycerophosphatase and protein-tyrosine phosphatase dephosphorylates PGP to form phosphatidylglycerol (PG). Last, cardiolipin synthase catalyzes the synthesis of cardiolipin by transferring a phosphatidyl group from a second CDP-diacylglycerol to PG. It requires a divalent metal cation cofactor.

Steps
1. NADH + Dihydroxyacetone phosphate + Hydrogen Ion => NAD + Glycerol 3-phosphate; enzyme: Glycerol-3-phosphate dehydrogenase [NAD(+)], chloroplastic (DHAPRD)
2. Stearoyl-CoA + Glycerol 3-phosphate => Coenzyme A + LPA(18:0/0:0); enzyme: glycerol-3-phosphate acyltransferase 1 (GPAT1)
3. Stearoyl-CoA + LPA(18:0/0:0) => Coenzyme A + PA(18:0/18:0); enzyme: 1-acyl-sn-glycerol-3-phosphate acyltransferase 3 (LPAT3)
4. Transport: PA(18:0/18:0) [Mitochondrial Outer Membrane] => PA(18:0/18:0) [Mitochondrial Inner Membrane]
5. Cytidine triphosphate + PA(18:0/18:0) => Pyrophosphate + CDP-DG(18:0/18:0); enzyme: Phosphatidate cytidylyltransferase 1 (CDS1); EC 2.7.7.41
6. CDP-DG(18:0/18:0) + Glycerol 3-phosphate => Cytidine monophosphate + PGP(18:0/18:0); enzyme: CDP-diacylglycerol--glycerol-3-phosphate 3-phosphatidyltransferase 1, chloroplastic (PGP1); EC 2.7.8.5
7. Water + PGP(18:0/18:0) => PG(18:0/18:0) + Phosphate; enzyme: Putative dual specificity protein phosphatase DSP8 (AT2G35680)
8. PG(18:0/18:0) + CDP-DG(20:1(13Z)/22:0) => Cytidine monophosphate + CL(18:0/18:0/20:1(13Z)/22:0); enzyme: Cardiolipin synthase (CMP-forming), mitochondrial (CLS)

Linked pathways
Glycolysis via Dihydroxyacetone phosphate

Proteins
Cardiolipin synthase (CMP-forming), mitochondrial (CLS, Q93YW7); Phosphatidate cytidylyltransferase 1 (CDS1, O04928); 1-acyl-sn-glycerol-3-phosphate acyltransferase 3 (LPAT3, Q9SYC8); Putative dual specificity protein phosphatase DSP8 (AT2G35680, Q9ZQP1); glycerol-3-phosphate acyltransferase 1 (GPAT1, Q9SHJ5); CDP-diacylglycerol--glycerol-3-phosphate 3-phosphatidyltransferase 1, chloroplastic (PGP1, O80952); Glycerol-3-phosphate dehydrogenase [NAD(+)] 1, chloroplastic (DHAPRD, Q9SCX9)

Metabolites
CDP-DG(18:0/18:0); CDP-DG(20:1(13Z)/22:0); CL(18:0/18:0/20:1(13Z)/22:0); Coenzyme A; Cytidine monophosphate; Cytidine triphosphate; Dihydroxyacetone phosphate; Glycerol 3-phosphate; Hydrogen Ion; LPA(18:0/0:0); NAD; NADH; PA(18:0/18:0); PG(18:0/18:0); PGP(18:0/18:0); Phosphate; Pyrophosphate; Stearoyl-CoA; Water

References
PMID 22409430, PMID 22303259, PMID 9628582, PMID 27862469, PMID 14593172, PMID 12897259, PMID 11130712, PMID 14993207, PMID 9085581, PMID 12068104, PMID 10617197